Nucleotides and nucleic acids in an organism or community that the file does not name
Subsystem of lane122s000603_bin.3.o (franciscozorrilla/soil_auxo), a genome-scale metabolic model of an organism or community that the file does not name. It holds 3 reactions and 7 genes.
The model file names no subsystems; reactions are grouped by the subsystem or pathway that their identifiers have in BiGG, VMH, KEGG or MetaCyc, so a group may be only a fragment of its pathway.

1. Phosphoribosylformylglycinamidine synthase (PRFGS_1), EC 6.3.5.3
   ATP + N2-Formyl-N1-(5-phospho-D-ribosyl)glycinamide + L-Glutamine + H2O -> ADP + 2-(Formamido)-N1-(5-phospho-D-ribosyl)acetamidine + L-Glutamate + 2 H+ + Phosphate  (cytosol)
   Genes: k141_368715_flag_1_multi_2_0000_len_1918_1 and k141_368715_flag_1_multi_2_0000_len_1918_2 and k141_37179_flag_1_multi_1_0000_len_2492_3
   Rhea 17129, 17130; MetaNetX MNXR138721

2. Phosphoribosylaminoimidazole synthetase (PRAIS_1), EC 6.3.3.1
   ATP + 2-(Formamido)-N1-(5-phospho-D-ribosyl)acetamidine -> ADP + 5-amino-1-(5-phospho-D-ribosyl)imidazole + H+ + Phosphate  (cytosol)
   Genes: k141_346954_flag_1_multi_2_0000_len_1566_2
   Rhea 23032, 23033; MetaNetX MNXR138720

3. Uricase (URIC), EC 1.7.3.3
   2 H2O + O2 + Urate -> Allantoin + CO2 + Hydrogen peroxide  (cytosol)
   Genes: k141_147006_flag_1_multi_1_0000_len_1580_2 or k141_68850_flag_0_multi_1_9970_len_4112_2 or k141_68850_flag_0_multi_1_9970_len_4112_3
   Rhea 30651, 30652; MetaNetX MNXR105159